# One carbon pool by folate - Salmonella enterica subsp. enterica serovar Enteritidis EC20090135
KEGG pathway sena00670
Organism: Salmonella enterica subsp. enterica serovar Enteritidis EC20090135 (Prokaryotes > Bacteria > Enterobacteria > Salmonella)
The steps and any description are KEGG's general ones. This genome's genes are matched to them by orthology.
Class: Metabolism > Metabolism of cofactors and vitamins

## C1-unit interconversion, prokaryotes (module M00140, partly present)
1. Tetrahydrofolate <=> 5,10-Methylenetetrahydrofolate. 5,10-Methylenetetrahydrofolate + Glycine + H2O <=> Tetrahydrofolate + L-Serine (R00945, EC 2.1.2.1). Catalysed by glycine hydroxymethyltransferase: AU38_12845, glyA (AU38_20140).
2. 5,10-Methylenetetrahydrofolate <=> 5,10-Methenyltetrahydrofolate. 5,10-Methylenetetrahydrofolate + NADP+ <=> 5,10-Methenyltetrahydrofolate + NADPH (R01220, EC 1.5.1.5). Catalysed by methylenetetrahydrofolate dehydrogenase (NADP+) / methenyltetrahydrofolate cyclohydrolase: AU38_02665.
3. 5,10-Methenyltetrahydrofolate <=> 10-Formyltetrahydrofolate. 5,10-Methenyltetrahydrofolate + H2O <=> 10-Formyltetrahydrofolate + H+ (R01655, EC 3.5.4.9). Catalysed by methylenetetrahydrofolate dehydrogenase (NADP+) / methenyltetrahydrofolate cyclohydrolase: AU38_02665.
4. 10-Formyltetrahydrofolate <=> Tetrahydrofolate. Reaction R00943. No gene is listed for this step.

## Further reactions
L-Methionine => S-Adenosyl-L-methionine. Orthophosphate + Diphosphate + S-Adenosyl-L-methionine <=> ATP + L-Methionine + H2O (R00177, EC 2.5.1.6). Catalysed by S-adenosylmethionine synthetase: AU38_14905.
5-Methyltetrahydrofolate <=> Tetrahydrofolate. 5-Methyltetrahydrofolate + L-Homocysteine <=> Tetrahydrofolate + L-Methionine (R00946, EC 2.1.1.13). Catalysed by 5-methyltetrahydrofolate--homocysteine methyltransferase: metH (AU38_20560).
Tetrahydrofolate <=> 5,10-Methylenetetrahydrofolate. [Protein]-S8-aminomethyldihydrolipoyllysine + Tetrahydrofolate <=> Dihydrolipoylprotein + 5,10-Methylenetetrahydrofolate + Ammonia (R04125, EC 2.1.2.10). Catalysed by glycine cleavage system T protein (aminomethyltransferase): gcvT (AU38_14730).
5,10-Methylenetetrahydrofolate <=> Dihydrofolate. dUMP + 5,10-Methylenetetrahydrofolate <=> Dihydrofolate + dTMP (R02101, EC 2.1.1.45). Catalysed by thymidylate synthase: AU38_14450.
Dihydrofolate <=> Tetrahydrofolate. Tetrahydrofolate + NAD+ <=> Dihydrofolate + NADH + H+ (R00936, EC 1.5.1.3). Catalysed by dihydrofolate reductase: folA (AU38_00435).
Dihydrofolate <=> Tetrahydrofolate. Tetrahydrofolate + NADP+ <=> Dihydrofolate + NADPH + H+ (R00939, EC 1.5.1.3). Catalysed by dihydrofolate reductase: folA.
5,10-Methylenetetrahydrofolate => 5-Methyltetrahydrofolate. 5-Methyltetrahydrofolate + NAD+ <=> 5,10-Methylenetetrahydrofolate + NADH + H+ (R07168, EC 1.5.1.54). Catalysed by methylenetetrahydrofolate reductase (NADH): metF (AU38_20165).
5,10-Methenyltetrahydrofolate => Folinic acid. Folinic acid <=> 5,10-Methenyltetrahydrofolate + H2O (R02300, EC 2.1.2.10). Catalysed by glycine cleavage system T protein (aminomethyltransferase): gcvT.
Folinic acid => 5,10-Methenyltetrahydrofolate. ATP + Folinic acid + H+ <=> ADP + Orthophosphate + 5,10-Methenyltetrahydrofolate (R02301, EC 6.3.3.2). Catalysed by 5-formyltetrahydrofolate cyclo-ligase: AU38_14760.
5,10-Methenyltetrahydrofolate => Tetrahydrofolate. 5'-Phosphoribosylglycinamide + 5,10-Methenyltetrahydrofolate + H2O <=> 5'-Phosphoribosyl-N-formylglycinamide + Tetrahydrofolate (R04326, EC 2.1.2.2). Catalysed by phosphoribosylglycinamide formyltransferase 1: purN (AU38_12585).
10-Formyltetrahydrofolate => Tetrahydrofolate. 10-Formyltetrahydrofolate + H2O <=> Formate + Tetrahydrofolate (R00944, EC 3.5.1.10). Catalysed by formyltetrahydrofolate deformylase: AU38_06585.
10-Formyltetrahydrofolate <=> Tetrahydrofolate. 10-Formyltetrahydrofolate + 5'-Phosphoribosylglycinamide <=> Tetrahydrofolate + 5'-Phosphoribosyl-N-formylglycinamide (R04325, EC 2.1.2.2). Catalysed by phosphoribosylglycinamide formyltransferase 1: purN.
10-Formyltetrahydrofolate <=> Tetrahydrofolate. 10-Formyltetrahydrofolate + 1-(5'-Phosphoribosyl)-5-amino-4-imidazolecarboxamide <=> Tetrahydrofolate + 1-(5'-Phosphoribosyl)-5-formamido-4-imidazolecarboxamide (R04560, EC 2.1.2.3). Catalysed by phosphoribosylaminoimidazolecarboxamide formyltransferase / IMP cyclohydrolase: purH (AU38_20500).
Folate => Tetrahydrofolate. Tetrahydrofolate + 2 NAD+ <=> Folate + 2 NADH + 2 H+ (R00937, EC 1.5.1.3). Catalysed by dihydrofolate reductase: folA.
Folate => Tetrahydrofolate. Tetrahydrofolate + 2 NADP+ <=> Folate + 2 NADPH + 2 H+ (R00940, EC 1.5.1.3). Catalysed by dihydrofolate reductase: folA.
Folate <=> Dihydrofolate. Dihydrofolate + NAD+ <=> Folate + NADH + H+ (R02235, EC 1.5.1.3). Catalysed by dihydrofolate reductase: folA.
Folate <=> Dihydrofolate. Dihydrofolate + NADP+ <=> Folate + NADPH + H+ (R02236, EC 1.5.1.3). Catalysed by dihydrofolate reductase: folA.

## Other genes on the map
AU38_14720: glycine dehydrogenase (aminomethyl-transferring) [K00281; EC 1.4.4.2]
AU38_00780: dihydrolipoamide dehydrogenase [K00382; EC 1.8.1.4]
AU38_14725: glycine cleavage system protein H [K02437]

## Modules complete in this genome
Tetrahydrofolate biosynthesis, GTP => THF (M00126)
Glycine cleavage system (M00621)
